Tryptophan metabolism in Homo sapiens
Subsystem of HS_578T (SysBioChalmers/EnzymeConstrained_humanModels), a genome-scale metabolic model of Homo sapiens. It holds 6 reactions and 13 genes.

reaction | equation | compartment | EC | gene rule | PMID
HMR_3164 | crotonyl-CoA + H2O → (S)-3-hydroxybutyryl-CoA | mitochondria | 4.2.1.17 | HADHA and EHHADH and ECHS1 | 1735445, 8012501, 8188243, 13295248
HMR_3166 | (S)-3-hydroxybutyryl-CoA + NAD+ → acetoacetyl-CoA + H+ + NADH | mitochondria | 1.1.1.35, 1.1.1.211 | HSD17B10 and HADHA and HADH | 10231530, 10329704, 1651711, 1735445, 6773478, 7150615, 8188243, 8687463, 9553139
HMR_3885 | acetoacetyl-CoA + CoA ⇌ 2 acetyl-CoA | mitochondria | 2.3.1.9 | ACAT1 | 10064897, 10806397, 1121274, 11330060, 15733928, 1679347, 16927236, 17236799, 1735445, 1979337, 3194209, 6131897, 6378901, 7911016, 8241273, 3709573
HMR_8563 | H2O + indole-3-acetaldehyde + NAD+ → 2 H+ + indoleacetate + NADH | mitochondria | 1.2.1.4, 1.2.1.5 | ALDH1B1 or ALDH7A1 | -
HMR_8564 | AKG + kynurenine → 4-(2-aminophenyl)-2,4-dioxobutanoate + glutamate | cytosol | 2.6.1.7 | AADAT or KYAT3 or KYAT1 | -
HMR_8566 | H+ + melatonin + NADPH + O2 → 6-hydroxymelatonin + H2O + NADP+ | cytosol | 1.14.14.1 | CYP1B1 or CYP1A1 | -

Genes: HADHA, EHHADH, ECHS1, HSD17B10, HADH, ACAT1, ALDH1B1, ALDH7A1, AADAT, KYAT3, KYAT1, CYP1B1, CYP1A1